One subsystem of SRR9275512.asm1 (Gibbons-Lab/2021_microbiome_course_data), a genome-scale metabolic model of an organism or community that the file does not name: 14 reactions and 14 genes.
The model file names no subsystems; reactions are grouped by the subsystem or pathway that their identifiers have in BiGG, VMH, KEGG or MetaCyc, so a group may be only a fragment of its pathway.

- Sedoheptulose 1,7-bisphosphate <-> Dihydroxyacetone phosphate + D-Erythrose 4-phosphate in the cytosol. Sedoheptulose 1,7-bisphosphate D-glyceraldehyde-3-phosphate-lyase (EC 4.1.2.13), encoded by k141_0_73.
- Glyceraldehyde 3-phosphate + Sedoheptulose 7-phosphate <-> D-Erythrose 4-phosphate + D-Fructose 6-phosphate in the cytosol. Transaldolase (EC 2.2.1.2), encoded by k141_39_78.
- D-Erythrose 4-phosphate + D-Xylulose 5-phosphate <-> D-Fructose 6-phosphate + Glyceraldehyde 3-phosphate in the cytosol. Transketolase (EC 2.2.1.1), encoded by k141_39_77.
- Alpha-D-Ribose 5-phosphate + D-Xylulose 5-phosphate <-> Glyceraldehyde 3-phosphate + Sedoheptulose 7-phosphate in the cytosol. Transketolase (EC 2.2.1.1), encoded by k141_39_77.
- D-Glucose 6-phosphate + NADP+ <-> 6-phospho-D-glucono-1,5-lactone + H+ + NADPH in the cytosol. Glucose 6-phosphate dehydrogenase (EC 1.1.1.363, 1.1.1.49), encoded by k141_43_15.
- 6-phospho-D-glucono-1,5-lactone + H2O -> 6-Phospho-D-gluconate + H+ in the cytosol. 6-phosphogluconolactonase (EC 3.1.1.31), encoded by k141_43_13.
- 6-Phospho-D-gluconate -> 2-Dehydro-3-deoxy-D-gluconate 6-phosphate + H2O in the cytosol. 6-phosphogluconate dehydratase (EC 4.2.1.12), encoded by k141_12_28 or k141_23_85.
- 2-Dehydro-3-deoxy-D-gluconate 6-phosphate -> Glyceraldehyde 3-phosphate + Pyruvate in the cytosol. 2-dehydro-3-deoxy-phosphogluconate aldolase (EC 4.1.2.14, 4.1.2.55), no gene assigned.
- 6-Phospho-D-gluconate + NADP+ -> CO2 + NADPH + D-Ribulose 5-phosphate in the cytosol. Phosphogluconate dehydrogenase (EC 1.1.1.351, 1.1.1.44), encoded by k141_31_332 or k141_43_12.
- D-Ribulose 5-phosphate <-> D-Xylulose 5-phosphate in the cytosol. Ribulose 5-phosphate 3-epimerase (EC 5.1.3.1), encoded by k141_25_37 or k141_43_182.
- Phosphate + D-Xylulose 5-phosphate -> Acetyl phosphate + Glyceraldehyde 3-phosphate + H2O in the cytosol. Phosphoketolase (xylulose-5-phosphate utilizing), encoded by k141_43_73.
- Alpha-D-Ribose 5-phosphate <-> D-Ribulose 5-phosphate in the cytosol. Ribose-5-phosphate isomerase (EC 5.3.1.6), encoded by k141_31_169.
- D-Glucose 6-phosphate <-> Beta D glucose 6 phosphate in the cytosol. Glucose 6 phosphate isomerase (EC 5.1.3.15, 5.3.1.9), encoded by k141_31_297.
- Beta D glucose 6 phosphate + NADP+ -> 6-phospho-D-glucono-1,5-lactone + H+ + NADPH in the cytosol. Beta-D-Glucose-6-phosphate NADP+ 1-oxoreductase (EC 1.1.1.363, 1.1.1.49), encoded by k141_43_15.

Genes: k141_12_28, k141_23_85, k141_0_73, k141_43_15, k141_31_297, k141_31_332, k141_43_12, k141_43_13, k141_43_73, k141_25_37, k141_43_182, k141_31_169, k141_39_78, k141_39_77

Subsystem: Pentose phosphate pathway